KBase model GCF_001482365.1: Alanine, aspartate and glutamate metabolism
Organism: Kocuria flava
15 reactions and 23 genes.
The model file names no subsystems; reactions are grouped by the subsystem or pathway that their identifiers have in BiGG, VMH, KEGG or MetaCyc, so a group may be only a fragment of its pathway.

1. (S)-1-pyrroline-5-carboxylate:NAD+ oxidoreductase, EC 1.5.1.12
   2 H2O + NAD + 1-Pyrroline-5-carboxylate ⇌ NADH + L-Glutamate + H+  (cytosol)
   Genes: AS188_RS00540 and AS188_RS01650

2. L-glutamine:D-fructose-6-phosphate isomerase (deaminating), EC 2.6.1.16
   L-Glutamine + D-fructose-6-phosphate ⇌ L-Glutamate + D-Glucosamine phosphate  (cytosol)
   Genes: AS188_RS13850

3. L-Glutamate:NAD+ oxidoreductase (deaminating), EC 1.4.1.2, 1.4.1.3, 1.4.1.4
   H2O + NAD + L-Glutamate ⇌ NADH + NH3 + 2-Oxoglutarate + H+  (cytosol)
   Genes: AS188_RS05575

4. 4-Aminobutanoate:2-oxoglutarate aminotransferase, EC 2.6.1.19
   2-Oxoglutarate + GABA ⇌ L-Glutamate + 4-Oxobutanoate  (cytosol)
   Genes: AS188_RS05905

5. L-Glutamate:ammonia ligase (ADP-forming), EC 6.3.1.2
   ATP + NH3 + L-Glutamate → ADP + Phosphate + L-Glutamine + H+  (cytosol)
   Genes: AS188_RS09085 and AS188_RS09075

6. L-aspartate:L-glutamine amido-ligase (AMP-forming), EC 6.3.5.4
   H2O + ATP + L-Aspartate + L-Glutamine → PPi + AMP + L-Glutamate + 2 H+ + L-Asparagine  (cytosol)
   Genes: AS188_RS02385

7. L-Glutamate:NADP+ oxidoreductase (deaminating), EC 1.4.1.3, 1.4.1.4
   H2O + NADP + L-Glutamate ⇌ NADPH + NH3 + 2-Oxoglutarate + H+  (cytosol)
   Genes: AS188_RS14605

8. L-Aspartate:2-oxoglutarate aminotransferase, EC 2.6.1.1
   2-Oxoglutarate + L-Aspartate ⇌ L-Glutamate + Oxaloacetate  (cytosol)
   Genes: AS188_RS01280 and AS188_RS14185 and AS188_RS14260 and AS188_RS12340

9. L-Glutamate:NADP+ oxidoreductase (transaminating), EC 1.4.1.13
   NADP + 2 L-Glutamate ⇌ NADPH + 2-Oxoglutarate + L-Glutamine + H+  (cytosol)
   Genes: AS188_RS09435 and AS188_RS09440

10. L-Glutamine amidohydrolase, EC 3.5.1.2, 3.5.1.38, 6.3.5.4
   H2O + L-Glutamine → NH3 + L-Glutamate  (cytosol)
   Genes: AS188_RS06165

11. L-Asparagine amidohydrolase, EC 3.5.1.1, 3.5.1.38
   H2O + L-Asparagine → NH3 + L-Aspartate  (cytosol)
   Genes: AS188_RS03445

12. L-Citrulline:L-aspartate ligase (AMP-forming), EC 6.3.4.5
   ATP + L-Aspartate + Citrulline ⇌ PPi + AMP + 2 H+ + L-Argininosuccinate  (cytosol)
   Genes: AS188_RS08655

13. 2-(Nomega-L-arginino)succinate arginine-lyase (fumarate-forming), EC 4.3.2.1
   L-Argininosuccinate ⇌ L-Arginine + Fumarate  (cytosol)
   Genes: AS188_RS08660

14. Succinate-semialdehyde:NAD+ oxidoreductase, EC 1.2.1.16, 1.2.1.24
   H2O + NAD + 4-Oxobutanoate → NADH + Succinate + 2 H+  (cytosol)
   Genes: AS188_RS05925 and AS188_RS02155

15. L-Alanine:NAD+ oxidoreductase (deaminating), EC 1.4.1.1
   H2O + NAD + L-Alanine ⇌ NADH + NH3 + Pyruvate + H+  (cytosol)
   Genes: AS188_RS02110 and AS188_RS01270